Virion - Bacteriophage lambda - Escherichia coli APEC O78 (APEC)
KEGG pathway ecoa03258
Organism: Escherichia coli APEC O78 (APEC) (Prokaryotes > Bacteria > Enterobacteria > Escherichia)
Genes are placed on KEGG's reference pathway by orthology. The organism may not use every step.
Class: Genetic Information Processing > Information processing in viruses

Genes
APECO78_06215: DNA packaging Nu1 [K22014]
APECO78_07495: phage terminase small subunit (DNA packaging protein) [K22014]
putative tail fiber chaperone (APECO78_11515): Qin prophage [K26980]
